SRR9275506.asm1 (Gibbons-Lab/2021_microbiome_course_data): Valine, leucine and isoleucine degradation
Organism: an organism or community that the file does not name
5 reactions and 3 genes.
The model file names no subsystems; reactions are grouped by the subsystem or pathway that their identifiers have in BiGG, VMH, KEGG or MetaCyc, so a group may be only a fragment of its pathway.

- 3-Methylbut-2-enoyl-CoA + ATP + Bicarbonate → 3-Methylglutaconyl-CoA + ADP + H+ + Phosphate in the cytosol. Methylcrotonoyl-CoA carboxylase (EC 6.4.1.4), encoded by k141_56_84 and k141_58_88.
- 3-Methylglutaconyl-CoA + H2O ⇌ Hydroxymethylglutaryl CoA in the cytosol. Methylglutaconyl-CoA hydratase (EC 4.2.1.18), no gene assigned.
- 4-Methyl-2-oxopentanoate + CoA + NAD+ ⇌ CO2 + Isovaleryl-CoA + NADH in the cytosol. 2-oxoisovalerate dehydrogenase (acylating; 4-methyl-2-oxopentaoate) (EC 1.2.1.25), encoded by k141_28_221.
- 3-Methyl-2-oxobutanoate + CoA + NAD+ → CO2 + Isobutyryl-CoA + NADH in the cytosol. 2-oxoisovalerate dehydrogenase (acylating; 3-methyl-2-oxobutanoate) (EC 1.2.1.25), encoded by k141_28_221.
- (S)-3-Methyl-2-oxopentanoate + CoA + NAD+ → 2-Methylbutanoyl-CoA + CO2 + NADH in the cytosol. 2-oxoisovalerate dehydrogenase (acylating; 3-methyl-2-oxopentanoate) (EC 1.2.1.25), encoded by k141_28_221.